One subsystem of output_orthofinder_from_CFT073 (PaulineGHG/aucomana), a genome-scale metabolic model of an organism or community that the file does not name: 5 reactions and 7 genes.

reaction | equation | compartment | EC | gene rule | PMID
Transketolase 1 | D-sedoheptulose 7-phosphate + D-glyceraldehyde 3-phosphate <-> D-ribose 5-phosphate + D-xylulose 5-phosphate | cytosol | - | (EC042_2664) or (EC042_3144) or (EC042_2664) | -
Ribose 5-phosphate isomerase A | D-ribose 5-phosphate <-> D-ribulose 5-phosphate | cytosol | - | (EC042_3124) or (EC042_4457) | -
Ribulose-phosphate 3-epimerase | D-ribulose 5-phosphate <-> D-xylulose 5-phosphate | cytosol | - | EC042_3647 | -
Transketolase 1 | D-erythrose 4-phosphate + D-xylulose 5-phosphate <-> β-D-fructofuranose 6-phosphate + D-glyceraldehyde 3-phosphate | cytosol | - | (EC042_2664) or (EC042_3144) or (EC042_2664) | -
Transaldolase B | D-sedoheptulose 7-phosphate + D-glyceraldehyde 3-phosphate <-> β-D-fructofuranose 6-phosphate + D-erythrose 4-phosphate | cytosol | - | (EC042_0009) or (EC042_2663) | -

Subsystem: pentose phosphate pathway (non-oxidative branch)